Pathway: Homologous recombination - Flavobacterium sp. YJ01
KEGG pathway fly03440
Organism: Flavobacterium sp. YJ01 (Prokaryotes > Bacteria > Bacteroidota > Flavobacterium)
Projected from a reference pathway through KEGG orthologs, so not all of it need apply to this organism.
Only part of this genome's gene assignments is listed here.
Class: Genetic Information Processing > Replication and repair

## Genes
ruvC (P0R33_10910): crossover junction endodeoxyribonuclease RuvC [K01159; EC 3.1.21.10]
dnaG (P0R33_08875): DNA primase [K02316; EC 2.7.7.101]
polA (P0R33_09710): DNA polymerase I [K02335; EC 2.7.7.7]
dnaE (P0R33_03395): DNA polymerase III subunit alpha [K02337; EC 2.7.7.7]
dnaE (P0R33_06330): DNA polymerase III subunit alpha [K02337; EC 2.7.7.7]
dnaE (P0R33_06710): DNA polymerase III subunit alpha [K02337; EC 2.7.7.7]
dnaE (P0R33_07890): DNA polymerase III subunit alpha [K02337; EC 2.7.7.7]
dnaE (P0R33_11280): DNA polymerase III subunit alpha [K02337; EC 2.7.7.7]
dnaE (P0R33_21950): DNA polymerase III subunit alpha [K02337; EC 2.7.7.7]
dnaE (P0R33_22535): DNA polymerase III subunit alpha [K02337; EC 2.7.7.7]
dnaN (P0R33_07545): DNA polymerase III subunit beta [K02338; EC 2.7.7.7]
P0R33_00415: 3'-5' exonuclease [K02342; EC 2.7.7.7]
P0R33_02790: exonuclease domain-containing protein [K02342; EC 2.7.7.7]
P0R33_08080: 3'-5' exonuclease [K02342; EC 2.7.7.7]
dnaX (P0R33_20560): DNA polymerase III subunit gamma/tau [K02343; EC 2.7.7.7]
recA (P0R33_12875): recombination protein RecA [K03553]
recO (P0R33_14125): DNA repair protein RecO (recombination protein O) [K03584]
recN (P0R33_02840): DNA repair protein RecN (Recombination protein N) [K03631]
recQ (P0R33_23445): DNA helicase RecQ [K03654; EC 5.6.2.4]
recG (P0R33_00770): ATP-dependent DNA helicase RecG [K03655; EC 5.6.2.4]
priA (P0R33_02935): primosomal protein N' (replication factor Y) (superfamily II helicase) [K04066; EC 5.6.2.4]
recJ (P0R33_14575): single-stranded-DNA-specific exonuclease [K07462; EC 3.1.-.-]
